Cucumber (AsaLap/PlantGEMs): N-Glycan biosynthesis
Organism: an organism or community that the file does not name
18 reactions and 36 genes.

1. dehydrodolichyl diphosphate synthase / DEDOL-PP synthase (DPS) (R05555_c), EC 2.5.1.-, 2.5.1.31
   trans,trans-Farnesyl diphosphate + Isopentenyl diphosphate ⇌ trans,trans,cis-Geranylgeranyl diphosphate + Pyrophosphate_c  (cytosol)
   Genes: CsGy7G005470.1 or CsGy6G013770.1

2. geranylgeranyl transferase type II beta subunit, putative / RAB geranylgeranyltransferase beta subunit, putative (R05556_c), EC 2.5.1.-
   trans,trans,cis-Geranylgeranyl diphosphate + Isopentenyl diphosphate ⇌ Dehydrodolichol diphosphate + Pyrophosphate_c  (cytosol)
   Genes: CsGy7G005470.1

3. glycosyl transferase family 1 protein (R05972N_c), EC 2.4.1.142
   GDP-D-mannose + N,N'-Chitobiosyldiphosphodolichol → G00003 + GDP  (cytosol)
   Genes: CsGy5G014360.1

4. glycosyl transferase family 1 protein (R05973_c), EC 2.4.1.132
   GDP-D-mannose + G00003 → G00004 + GDP  (cytosol)
   Genes: CsGy7G007510.1 or CsGy4G007730.1

5. glycoside hydrolase family 47 protein (R05982_c), EC 3.2.1.113
   G00011 + 4 H2O_c ⇌ G00012 + 4 D-Mannose  (cytosol)
   Genes: CsGy6G035630.1

6. alpha-1,3-mannosyl-glycoprotein beta-1,2-N-acetylglucosaminyltransferase, putative (R05983_c), EC 2.4.1.101
   UDP-N-acetyl-D-glucosamine + G00012 ⇌ G00013 + UDP  (cytosol)
   Genes: CsGy7G001750.1

7. glycosyl hydrolase family 38 (alpha-mannosidase) (R05984_c), EC 3.2.1.114
   G00013 + 2 H2O_c → G00014 + 2 D-Mannose  (cytosol)
   Genes: CsGy3G037050.1

8. phosphatidic acid phosphatase (PAP2)-related (R01004_c), EC 3.6.1.43
   Dolichyl diphosphate + H2O_c → Dolichyl phosphate + Orthophosphate_c  (cytosol)
   Genes: CsGy4G012570.1

9. dolichyl-phosphate beta-D-mannosyltransferase, putative / dolichol-phosphate mannosyltransferase, putative / mannose-P-dolichol synthase, putative (R01009_c), EC 2.4.1.83
   GDP-mannose + Dolichyl phosphate → Dolichyl phosphate D-mannose + GDP  (cytosol)
   Genes: CsGy4G025190.1

10. alpha-1,3-mannosyltransferase (R06258_c), EC 2.4.1.-
   G00006 + Dolichyl phosphate D-mannose → G10595 + Dolichyl phosphate  (cytosol)
   Genes: CsGy7G017940.1 or CsGy1G029180.1 or CsGy2G015720.1 or CsGy2G015650.1 or CsGy7G010030.1 or CsGy5G023510.1 or CsGy1G005510.1 or CsGy4G021330.1 or CsGy3G018930.1 or CsGy7G007510.1 or CsGy4G007730.1 or CsGy5G023510.1 or CsGy1G005510.1 or CsGy2G015720.1 or CsGy2G015650.1 or CsGy7G017940.1 or CsGy7G010030.1 or CsGy1G029180.1 or CsGy1G000760.1 or CsGy5G023510.1 or CsGy1G005510.1 or CsGy5G023510.1 or CsGy1G005510.1 or CsGy5G008160.1 or CsGy6G006370.1 or CsGy4G009330.1 or CsGy7G013100.1 or CsGy6G032240.1 or CsGy7G001680.1 or CsGy1G015220.1 or CsGy7G013100.1 or CsGy4G009330.1 or CsGy6G005640.1 or CsGy6G032240.1 or CsGy1G015220.1 or CsGy4G014090.1 or CsGy1G017800.1 or CsGy7G001110.1 or CsGy3G020300.1

11. UDP-GlcNAc:dolichol phosphate N-acetylglucosamine-1-phosphate transferase (R05969_c), EC 2.7.8.15
   UDP-N-acetyl-D-glucosamine + Dolichyl phosphate → N-Acetyl-D-glucosaminyldiphosphodolichol + UMP  (cytosol)
   Genes: CsGy4G016400.1 or CsGy4G016400.1

12. curculin-like (mannose-binding) lectin family protein (R06259_c), EC 2.4.1.-
   Dolichyl phosphate D-mannose + G10595 → G10596 + Dolichyl phosphate  (cytosol)
   Genes: CsGy7G017940.1 or CsGy1G029180.1 or CsGy2G015720.1 or CsGy2G015650.1 or CsGy7G010030.1 or CsGy5G023510.1 or CsGy1G005510.1 or CsGy4G021330.1 or CsGy3G018930.1 or CsGy7G007510.1 or CsGy4G007730.1 or CsGy5G023510.1 or CsGy1G005510.1 or CsGy2G015720.1 or CsGy2G015650.1 or CsGy7G017940.1 or CsGy7G010030.1 or CsGy1G029180.1 or CsGy1G000760.1 or CsGy5G023510.1 or CsGy1G005510.1 or CsGy5G023510.1 or CsGy1G005510.1 or CsGy5G008160.1 or CsGy6G006370.1 or CsGy4G009330.1 or CsGy7G013100.1 or CsGy6G032240.1 or CsGy7G001680.1 or CsGy1G015220.1 or CsGy7G013100.1 or CsGy4G009330.1 or CsGy6G005640.1 or CsGy6G032240.1 or CsGy1G015220.1 or CsGy4G014090.1 or CsGy1G017800.1 or CsGy7G001110.1 or CsGy3G020300.1

13. curculin-like (mannose-binding) lectin family protein (R06261_c), EC 2.4.1.-
   G10597 + Dolichyl phosphate D-mannose → G00007 + Dolichyl phosphate  (cytosol)
   Genes: CsGy7G017940.1 or CsGy1G029180.1 or CsGy2G015720.1 or CsGy2G015650.1 or CsGy7G010030.1 or CsGy5G023510.1 or CsGy1G005510.1 or CsGy4G021330.1 or CsGy3G018930.1 or CsGy7G007510.1 or CsGy4G007730.1 or CsGy5G023510.1 or CsGy1G005510.1 or CsGy2G015720.1 or CsGy2G015650.1 or CsGy7G017940.1 or CsGy7G010030.1 or CsGy1G029180.1 or CsGy1G000760.1 or CsGy5G023510.1 or CsGy1G005510.1 or CsGy5G023510.1 or CsGy1G005510.1 or CsGy5G008160.1 or CsGy6G006370.1 or CsGy4G009330.1 or CsGy7G013100.1 or CsGy6G032240.1 or CsGy7G001680.1 or CsGy1G015220.1 or CsGy7G013100.1 or CsGy4G009330.1 or CsGy6G005640.1 or CsGy6G032240.1 or CsGy1G015220.1 or CsGy4G014090.1 or CsGy1G017800.1 or CsGy7G001110.1 or CsGy3G020300.1

14. ALG6, ALG8 glycosyltransferase family (R06262_c), EC 2.4.1.-
   Dolichyl D-glucosyl phosphate + G00007 → G10598 + Dolichyl phosphate  (cytosol)
   Genes: CsGy7G017940.1 or CsGy1G029180.1 or CsGy2G015720.1 or CsGy2G015650.1 or CsGy7G010030.1 or CsGy5G023510.1 or CsGy1G005510.1 or CsGy4G021330.1 or CsGy3G018930.1 or CsGy7G007510.1 or CsGy4G007730.1 or CsGy5G023510.1 or CsGy1G005510.1 or CsGy2G015720.1 or CsGy2G015650.1 or CsGy7G017940.1 or CsGy7G010030.1 or CsGy1G029180.1 or CsGy1G000760.1 or CsGy5G023510.1 or CsGy1G005510.1 or CsGy5G023510.1 or CsGy1G005510.1 or CsGy5G008160.1 or CsGy6G006370.1 or CsGy4G009330.1 or CsGy7G013100.1 or CsGy6G032240.1 or CsGy7G001680.1 or CsGy1G015220.1 or CsGy7G013100.1 or CsGy4G009330.1 or CsGy6G005640.1 or CsGy6G032240.1 or CsGy1G015220.1 or CsGy4G014090.1 or CsGy1G017800.1 or CsGy7G001110.1 or CsGy3G020300.1

15. ALG6, ALG8 glycosyltransferase family protein (R06263_c), EC 2.4.1.-
   Dolichyl D-glucosyl phosphate + G10598 → G10599 + Dolichyl phosphate  (cytosol)
   Genes: CsGy7G017940.1 or CsGy1G029180.1 or CsGy2G015720.1 or CsGy2G015650.1 or CsGy7G010030.1 or CsGy5G023510.1 or CsGy1G005510.1 or CsGy4G021330.1 or CsGy3G018930.1 or CsGy7G007510.1 or CsGy4G007730.1 or CsGy5G023510.1 or CsGy1G005510.1 or CsGy2G015720.1 or CsGy2G015650.1 or CsGy7G017940.1 or CsGy7G010030.1 or CsGy1G029180.1 or CsGy1G000760.1 or CsGy5G023510.1 or CsGy1G005510.1 or CsGy5G023510.1 or CsGy1G005510.1 or CsGy5G008160.1 or CsGy6G006370.1 or CsGy4G009330.1 or CsGy7G013100.1 or CsGy6G032240.1 or CsGy7G001680.1 or CsGy1G015220.1 or CsGy7G013100.1 or CsGy4G009330.1 or CsGy6G005640.1 or CsGy6G032240.1 or CsGy1G015220.1 or CsGy4G014090.1 or CsGy1G017800.1 or CsGy7G001110.1 or CsGy3G020300.1

16. expressed protein (R06264_c), EC 2.4.1.-
   Dolichyl D-glucosyl phosphate + G10599 → Dolichyl phosphate + G00008  (cytosol)
   Genes: CsGy7G017940.1 or CsGy1G029180.1 or CsGy2G015720.1 or CsGy2G015650.1 or CsGy7G010030.1 or CsGy5G023510.1 or CsGy1G005510.1 or CsGy4G021330.1 or CsGy3G018930.1 or CsGy7G007510.1 or CsGy4G007730.1 or CsGy5G023510.1 or CsGy1G005510.1 or CsGy2G015720.1 or CsGy2G015650.1 or CsGy7G017940.1 or CsGy7G010030.1 or CsGy1G029180.1 or CsGy1G000760.1 or CsGy5G023510.1 or CsGy1G005510.1 or CsGy5G023510.1 or CsGy1G005510.1 or CsGy5G008160.1 or CsGy6G006370.1 or CsGy4G009330.1 or CsGy7G013100.1 or CsGy6G032240.1 or CsGy7G001680.1 or CsGy1G015220.1 or CsGy7G013100.1 or CsGy4G009330.1 or CsGy6G005640.1 or CsGy6G032240.1 or CsGy1G015220.1 or CsGy4G014090.1 or CsGy1G017800.1 or CsGy7G001110.1 or CsGy3G020300.1

17. ribophorin I family protein (R05976_c), EC 2.4.1.119
   Protein asparagine + G00008 → G00009 + Dolichyl diphosphate  (cytosol)
   Genes: CsGy6G017990.1 or CsGy2G011920.1

18. alpha-glucosidase, putative (R05979_c), EC 3.2.1.106
   H2O_c + G00009 → G00171 + D-Glucose  (cytosol)
   Genes: CsGy5G021030.1